Carbon fixation in Chlamydomonas reinhardtii
Subsystem of creinhardtii (AuReMe/aureme_docker), a genome-scale metabolic model of Chlamydomonas reinhardtii. It holds 35 reactions and 60 genes.

1. alanine aminotransferase (ALAAT)
   2-Oxoglutarate + L-Alanine ⇌ L-Glutamate + Pyruvate  (cytosol)
   Genes: Cre10.g451950.t1.2 or Cre06.g284700.t1.2

2. carbonic anhydrase (HCO3E), EC 4.2.1.1
   H+ + Bicarbonate ⇌ CO2 + H2O  (cytosol)
   Genes: Cre13.g607350.t1.2 or Cre04.g223050.t1.2 or Cre04.g223100.t1.2 or Cre09.g405750.t1.1

3. carbonate dehydratase (HCO3 equilibration reaction), irreversible, mitochondrial (HCO3Em), EC 4.2.1.1
   H+ + Bicarbonate ⇌ CO2 + H2O  (mitochondria)
   Genes: Cre09.g415850.t1.2 or Cre12.g516450.t1.2 or Cre05.g248400.t1.2 or Cre05.g248450.t1.2

4. Sedoheptulose 1,7-bisphosphate D-glyceraldehyde-3-phosphate-lyase (FBA3hi), EC 4.1.2, 4.1.2.13
   Dihydroxyacetone phosphate + D-Erythrose 4-phosphate → Sedoheptulose 1,7-bisphosphate  (chloroplast)
   Genes: (Cre01.g006950.t1.1 or Cre01.g006950.t2.1) or Cre02.g093450.t1.2

5. sedoheptulose-bisphosphatase (SBP), EC 3.1.3.11, 3.1.3.37
   H2O + Sedoheptulose 1,7-bisphosphate → Phosphate + Sedoheptulose 7-phosphate  (chloroplast)
   Genes: Cre03.g185550.t1.2

6. transketolase 1 (TKT1h), EC 2.2.1.1
   alpha-D-Ribose 5-phosphate + D-Xylulose 5-phosphate ⇌ D-glyceraldehyde 3-phosphate + Sedoheptulose 7-phosphate  (chloroplast)
   Genes: Cre02.g080200.t1.2

7. triosephosphate isomerase (TPIh), EC 5.3.1.1
   Dihydroxyacetone phosphate ⇌ D-glyceraldehyde 3-phosphate  (chloroplast)
   Genes: Cre01.g029300.t1.2

8. transketolase 2 (TKT2h), EC 2.2.1.1
   D-Erythrose 4-phosphate + D-Xylulose 5-phosphate ⇌ beta-D-Fructose 6-phosphate + D-glyceraldehyde 3-phosphate  (chloroplast)
   Genes: Cre02.g080200.t1.2

9. glyceraldehyde-3-phosphate dehydrogenase (NADP+) (phosphorylating) (GAPDH_nadp_hi), EC 1.2.1.13, 1.2.1.59
   3-Phospho-D-glyceroyl phosphate + H+ + Nicotinamide adenine dinucleotide phosphate - reduced → D-glyceraldehyde 3-phosphate + Nicotinamide adenine dinucleotide phosphate + Phosphate  (chloroplast)
   Genes: Cre01.g010900.t1.2

10. carbonate dehydratase (HCO3 equilibration reaction), irreversible, chloroplast (HCO3Ehi), EC 4.2.1.1
   H+ + Bicarbonate → CO2 + H2O  (chloroplast)
   Genes: Cre09.g415700.t1.2 or Cre12.g485050.t1.2

11. malate dehydrogenase (NADP+) (MDH_nadp_hi), EC 1.1.1.299, 1.1.1.82
   H+ + Nicotinamide adenine dinucleotide phosphate - reduced + Oxaloacetate → L-Malate + Nicotinamide adenine dinucleotide phosphate  (chloroplast)
   Genes: Cre09.g410700.t1.2

12. malate dehydrogenase (oxaloacetate decarboxylating) (NADP+) (MDHC_nadp_hr), EC 1.1.1.40
   L-Malate + Nicotinamide adenine dinucleotide phosphate ⇌ CO2 + Nicotinamide adenine dinucleotide phosphate - reduced + Pyruvate  (chloroplast)
   Genes: Cre14.g629700.t1.1 or (Cre14.g629750.t1.1 or Cre14.g629750.t2.1) or Cre06.g251400.t1.2 or Cre14.g628650.t1.2 or Cre01.g022500.t1.2

13. pyruvate phosphate dikinase (PPDKh), EC 2.7.9.1
   ATP + Phosphate + Pyruvate → AMP + 2 H+ + Phosphoenolpyruvate + Diphosphate  (chloroplast)
   Genes: Cre10.g424750.t1.2 or Cre17.g734548.t1.1

14. malate dehydrogenase, chloroplast (MDHh), EC 1.1.1.299, 1.1.1.37
   H+ + Nicotinamide adenine dinucleotide - reduced + Oxaloacetate ⇌ L-Malate + Nicotinamide adenine dinucleotide  (chloroplast)
   Genes: Cre03.g194850.t1.2 or Cre09.g410700.t1.2

15. aspartate aminotransferase, mitochondrial (ASPATm)
   2-Oxoglutarate + L-Aspartate ⇌ L-Glutamate + Oxaloacetate  (mitochondria)
   Genes: Cre02.g097900.t1.2 or Cre09.g387726.t1.1 or Cre06.g257950.t1.2 or Cre02.g147302.t1.1

16. malate dehydrogenase, mitochondrial (MDHm), EC 1.1.1.299, 1.1.1.37
   H+ + Nicotinamide adenine dinucleotide - reduced + Oxaloacetate ⇌ L-Malate + Nicotinamide adenine dinucleotide  (mitochondria)
   Genes: Cre02.g145800.t1.2

17. malate dehydrogenase (decarboxylating) (MDHCm)
   L-Malate + Nicotinamide adenine dinucleotide → CO2 + Nicotinamide adenine dinucleotide - reduced + Pyruvate  (mitochondria)
   Genes: Cre06.g268750.t1.2

18. phosphoenolpyruvate carboxykinase, mitochondria (PPCKm), EC 4.1.1.49
   ATP + Oxaloacetate → ADP + CO2 + Phosphoenolpyruvate  (mitochondria)
   Genes: Cre02.g141400.t1.2

19. pyruvate kinase, mitochondrial (PYKm), EC 2.7.1.40
   ADP + H+ + Phosphoenolpyruvate → ATP + Pyruvate  (mitochondria)
   Genes: Cre12.g533550.t1.1 or Cre10.g426292.t1.1 or Cre05.g234700.t1.1 or Cre03.g144847.t1.1 or (Cre02.g147900.t1.1 or Cre02.g147900.t2.1 or Cre02.g147900.t3.1 or Cre02.g147900.t4.1)

20. phosphoglycerate kinase, flagellar (PGKf), EC 2.7.2.3
   3-Phospho-D-glyceroyl phosphate + ADP ⇌ 3-Phospho-D-glycerate + ATP  (flagellum)

21. phosphoglycerate kinase, chloroplast (PGKh), EC 2.7.2.3
   3-Phospho-D-glyceroyl phosphate + ADP ⇌ 3-Phospho-D-glycerate + ATP  (chloroplast)
   Genes: Cre11.g467770.t1.1

22. phosphoglycerate kinase (PGK), EC 2.7.2.3
   3-Phospho-D-glycerate + ATP ⇌ 3-Phospho-D-glyceroyl phosphate + ADP  (cytosol)
   Genes: Cre07.g354250.t1.2

23. glyceraldehyde-3-phosphate dehydrogenase (NADP+) (phosphorylating) (GAPDH_nadp)
   3-Phospho-D-glyceroyl phosphate + H+ + Nicotinamide adenine dinucleotide phosphate - reduced → D-glyceraldehyde 3-phosphate + Nicotinamide adenine dinucleotide phosphate + Phosphate  (cytosol)
   Genes: Cre12.g556600.t1.2

24. phosphoglycerate kinase, mitochondrial (PGKm), EC 2.7.2.3
   3-Phospho-D-glyceroyl phosphate + ADP ⇌ 3-Phospho-D-glycerate + ATP  (mitochondria)

25. pyruvate kinase, flagellar (PYKf), EC 2.7.1.40
   ADP + H+ + Phosphoenolpyruvate → ATP + Pyruvate  (flagellum)
   Genes: Cre12.g533550.t1.1 or Cre10.g426292.t1.1 or Cre05.g234700.t1.1 or Cre03.g144847.t1.1 or (Cre02.g147900.t1.1 or Cre02.g147900.t2.1 or Cre02.g147900.t3.1 or Cre02.g147900.t4.1)

26. ribose-5-phosphate isomerase (RPIh), EC 5.3.1.6
   alpha-D-Ribose 5-phosphate ⇌ D-Ribulose 5-phosphate  (chloroplast)
   Genes: Cre03.g187450.t1.2

27. phosphoribulokinase (PRUK), EC 2.7.1.19
   ATP + D-Ribulose 5-phosphate → ADP + H+ + D-Ribulose 1,5-bisphosphate  (chloroplast)
   Genes: Cre12.g554800.t1.2

28. ribulose-bisphosphate carboxylase (RBPCh), EC 4.1.1.39
   CO2 + H2O + D-Ribulose 1,5-bisphosphate → 2 3-Phospho-D-glycerate + 2 H+  (chloroplast)
   Genes: rbcL and (Cre02.g120100.t1.2 or Cre02.g120150.t1.2)

29. D-Ribulose-5-Phosphate 3-Epimerase (RPEh), EC 5.1.3.1
   D-Ribulose 5-phosphate ⇌ D-Xylulose 5-phosphate  (chloroplast)
   Genes: Cre12.g511900.t1.2

30. D-Ribulose-5-Phosphate 3-Epimerase (RPE), EC 5.1.3.1
   D-Ribulose 5-phosphate ⇌ D-Xylulose 5-phosphate  (cytosol)
   Genes: Cre02.g116450.t1.2

31. malate dehydrogenase, flagellar (MDHf), EC 1.1.1.299, 1.1.1.37
   H+ + Nicotinamide adenine dinucleotide - reduced + Oxaloacetate ⇌ L-Malate + Nicotinamide adenine dinucleotide  (flagellum)
   Genes: Cre12.g483950.t1.2

32. malate dehydrogenase (NAD) (MDHx)
   H+ + Nicotinamide adenine dinucleotide - reduced + Oxaloacetate ⇌ L-Malate + Nicotinamide adenine dinucleotide  (glyoxysome)
   Genes: Cre10.g423250.t1.2

33. phosphoenolpyruvate carboxylase (PPC), EC 4.1.1.31
   CO2 + H2O + Phosphoenolpyruvate → H+ + Oxaloacetate + Phosphate  (cytosol)
   Genes: Cre11.g476325.t1.1 or Cre03.g171950.t1.1 or Cre16.g673852.t1.1

34. phosphoenolpyruvate carboxykinase (PPCK), EC 4.1.1.49
   ATP + Oxaloacetate → ADP + CO2 + Phosphoenolpyruvate  (cytosol)
   Genes: Cre02.g141400.t1.2

35. pyruvate kinase (PYK), EC 2.7.1.40
   ADP + H+ + Phosphoenolpyruvate → ATP + Pyruvate  (cytosol)
   Genes: Cre12.g533550.t1.1 or Cre06.g280950.t1.2 or Cre10.g426292.t1.1 or Cre05.g234700.t1.1 or Cre03.g144847.t1.1 or (Cre02.g147900.t1.1 or Cre02.g147900.t2.1 or Cre02.g147900.t3.1 or Cre02.g147900.t4.1)

Genes: Cre10.g451950.t1.2, Cre06.g284700.t1.2, Cre13.g607350.t1.2, Cre04.g223050.t1.2, Cre04.g223100.t1.2, Cre09.g405750.t1.1, Cre09.g415850.t1.2, Cre12.g516450.t1.2, Cre05.g248400.t1.2, Cre05.g248450.t1.2, Cre01.g006950.t1.1, Cre01.g006950.t2.1, Cre02.g093450.t1.2, Cre01.g010900.t1.2, Cre09.g415700.t1.2, Cre12.g485050.t1.2, Cre09.g410700.t1.2, Cre06.g268750.t1.2, Cre11.g476325.t1.1, Cre03.g171950.t1.1, Cre16.g673852.t1.1, Cre10.g424750.t1.2, Cre17.g734548.t1.1, Cre12.g554800.t1.2, rbcL, Cre02.g120100.t1.2, Cre02.g120150.t1.2, Cre03.g185550.t1.2, Cre12.g556600.t1.2, Cre02.g097900.t1.2, Cre09.g387726.t1.1, Cre06.g257950.t1.2, Cre02.g147302.t1.1, Cre14.g629700.t1.1, Cre14.g629750.t1.1, Cre14.g629750.t2.1, Cre06.g251400.t1.2, Cre14.g628650.t1.2, Cre01.g022500.t1.2, Cre11.g467770.t1.1, Cre07.g354250.t1.2, Cre01.g029300.t1.2, Cre12.g533550.t1.1, Cre06.g280950.t1.2, Cre10.g426292.t1.1, Cre05.g234700.t1.1, Cre03.g144847.t1.1, Cre02.g147900.t1.1, Cre02.g147900.t2.1, Cre02.g147900.t3.1, Cre02.g147900.t4.1, Cre12.g511900.t1.2, Cre03.g187450.t1.2, Cre02.g080200.t1.2, Cre02.g116450.t1.2, Cre12.g483950.t1.2, Cre03.g194850.t1.2, Cre02.g145800.t1.2, Cre10.g423250.t1.2, Cre02.g141400.t1.2